One subsystem of Path2Models BMID000000140541, a genome-scale metabolic model of Baumannia cicadellinicola subsp. Homalodisca coagulata: 5 reactions and 3 genes.
The model assigns no subsystems; reactions are grouped by the KEGG pathway of their KEGG reaction, so a group may be only a fragment of its pathway. Arrows are two-way because the pipeline did not curate directions.

- 2-oxoglutarate + L-phenylalanine <-> keto-phenylpyruvate + L-glutamate in the intracellular. L-Phenylalanine:2-oxoglutarate aminotransferase (EC 2.6.1.1, 2.6.1.24, 2.6.1.42, 2.6.1.5, 2.6.1.57, 2.6.1.58, 2.6.1.60, 2.6.1.7, 2.6.1.9), encoded by BCI_0403 or BCI_0407 or MetaCyc_GI6Q_407_MONOMER.
- H2O + NAD(+) + L-phenylalanine <-> H(+) + NADH(2-) + NH4(+) + keto-phenylpyruvate in the intracellular. L-phenylalanine:NAD+ oxidoreductase (deaminating) (EC 1.4.1.20, 1.4.1.9), encoded by BCI_0403 or BCI_0407.
- H(+) + NADH(2-) + acetyl-CoA(4-) <-> CoA + acetaldehyde + NAD(+) in the intracellular. acetaldehyde:NAD+ oxidoreductase (CoA-acetylating) (EC 1.2.1.10), no gene assigned.
- H2O + dioxygen + L-phenylalanine <-> NH4(+) + keto-phenylpyruvate + hydrogen peroxide in the intracellular. L-Phenylalanine:oxygen oxidoreductase (deaminating) (EC 1.4.3.2), encoded by BCI_0403 or BCI_0407.
- pyruvate + L-phenylalanine <-> keto-phenylpyruvate + L-alanine zwitterion in the intracellular. L-phenylalanine:pyruvate aminotransferase (EC 2.6.1.58), encoded by BCI_0403 or BCI_0407.

Genes: BCI_0403, BCI_0407, MetaCyc_GI6Q_407_MONOMER

Subsystem: Phenylalanine metabolism